Leaf272 (apachecolab/GEM-Generation-Pipeline): Cell wall biosynthesis
Organism: an organism or community that the file does not name
13 reactions and 13 genes.

1. Ethanolamine ammonia-lyase (ETHAAL), EC 4.3.1.7
   Ethanolamine => Acetaldehyde + Ammonium  (cytosol)
   Genes: WP_056574682.1 and WP_235497456.1

2. Glucosamine-1-phosphate N-acetyltransferase (G1PACT), EC 2.3.1.157, 2.3.1.4
   Acetyl-CoA + D-Glucosamine 1-phosphate => N-Acetyl-D-glucosamine 1-phosphate + Coenzyme A + H+  (cytosol)

3. Phosphoglucosamine mutase (PGAMT), EC 5.4.2.10
   D-Glucosamine 1-phosphate <=> D-Glucosamine 6-phosphate  (cytosol)
   Genes: WP_056575489.1

4. UDP-N-acetylglucosamine-N-acetylmuramyl-(pentapeptide)pyrophosphoryl-undecaprenol N-acetylglucosamine transferase (UAGPT2), EC 2.4.1.227
   Undecaprenyl-diphospho-N-acetylmuramoyl-L-alanyl-gamma-D-glutamyl-L-lysyl-D-alanyl-D-alanine + UDP-N-acetyl-D-glucosamine => H+ + Undecaprenyl-diphospho-N-acetylmuramoyl-(N-acetylglucosamine)-L-alanyl-gamma-D-glutamyl-L-lysyl-D-alanyl-D-alanine + UDP  (cytosol)
   Genes: WP_056576353.1

5. UDP-N-acetylenolpyruvoylglucosamine reductase (UAPGR), EC 1.3.1.98
   H+ + Nicotinamide adenine dinucleotide phosphate - reduced + UDP-N-acetyl-3-O-(1-carboxyvinyl)-D-glucosamine => Nicotinamide adenine dinucleotide phosphate + UDP-N-acetylmuramate  (cytosol)
   Genes: WP_055964152.1 or WP_235497342.1

6. UDP-N-acetylmuramoyl-L-alanine synthetase (UAMAS), EC 6.3.2.8
   L-Alanine + ATP + UDP-N-acetylmuramate => ADP + H+ + Phosphate + UDP-N-acetylmuramoyl-L-alanine  (cytosol)
   Genes: WP_056576357.1

7. UDP-N-acetylmuramoyl-L-alanyl-D-glutamate synthetase (UAMAGS), EC 6.3.2.9
   ATP + D-Glutamate + UDP-N-acetylmuramoyl-L-alanine => ADP + H+ + Phosphate + UDP-N-acetylmuramoyl-L-alanyl-D-glutamate  (cytosol)
   Genes: WP_056576350.1

8. UDP-N-acetylmuramoyl-L-alanyl-D-glutamyl-meso-2,6-diaminopimelate synthetase (UAAGDS), EC 6.3.2.13
   Meso-2,6-Diaminoheptanedioate + ATP + UDP-N-acetylmuramoyl-L-alanyl-D-glutamate => ADP + H+ + Phosphate + UDP-N-acetylmuramoyl-L-alanyl-D-gamma-glutamyl-meso-2,6-diaminopimelate  (cytosol)
   Genes: WP_235497675.1

9. UDP-N-acetylmuramoyl-L-alanyl-D-glutamyl-meso-2,6-diaminopimeloyl-D-alanyl-D-alanine synthetase (UGMDDS), EC 6.3.2.10
   D-Alanyl-D-alanine + ATP + UDP-N-acetylmuramoyl-L-alanyl-D-gamma-glutamyl-meso-2,6-diaminopimelate => ADP + H+ + Phosphate + UDP-N-acetylmuramoyl-L-alanyl-D-glutamyl-meso-2,6-diaminopimeloyl-D-alanyl-D-alanine  (cytosol)
   Genes: WP_056576347.1

10. Phospho-N-acetylmuramoyl-pentapeptide-transferase (meso-2,6-diaminopimelate) (PAPPT3), EC 2.7.8.13
   Undecaprenyl phosphate + UDP-N-acetylmuramoyl-L-alanyl-D-glutamyl-meso-2,6-diaminopimeloyl-D-alanyl-D-alanine => Undecaprenyl-diphospho-N-acetylmuramoyl-L-alanyl-D-glutamyl-meso-2,6-diaminopimeloyl-D-alanyl-D-alanine + UMP  (cytosol)
   Genes: WP_055965751.1

11. UDP-N-acetylglucosamine-N-acetylmuramyl-(pentapeptide)pyrophosphoryl-undecaprenol N-acetylglucosamine transferase (UAGPT3), EC 2.4.1.227
   UDP-N-acetyl-D-glucosamine + Undecaprenyl-diphospho-N-acetylmuramoyl-L-alanyl-D-glutamyl-meso-2,6-diaminopimeloyl-D-alanyl-D-alanine => H+ + Undecaprenyl-diphospho-N-acetylmuramoyl-(N-acetylglucosamine)-L-ala-D-glu-meso-2,6-diaminopimeloyl-D-ala-D-ala + UDP  (cytosol)
   Genes: WP_056576353.1

12. Undecaprenyl-diphosphate synthase (UDPDPS)
   All trans Decaprenyl diphosphate + H+ + Isopentenyl diphosphate => Diphosphate + Undecaprenyl diphosphate  (cytosol)
   Genes: WP_055965372.1

13. Undecaprenyl-diphosphatase (UDCPDP)
   H_2O + Undecaprenyl diphosphate => H+ + Phosphate + Undecaprenyl phosphate  (cytosol)
   Genes: WP_056577345.1

Genes: WP_056574682.1, WP_235497456.1, WP_055965751.1, WP_056575489.1, WP_235497675.1, WP_056576353.1, WP_056576350.1, WP_056576357.1, WP_055964152.1, WP_235497342.1, WP_056577345.1, WP_055965372.1, WP_056576347.1